3,8-divinyl-chlorophyllide a biosynthesis II (anaerobic) in an organism or community that the file does not name
Subsystem of GCA_000297775.1 (dienerlab/2026_strain_course), a genome-scale metabolic model of an organism or community that the file does not name. It holds 3 reactions and 2 genes.

reaction | equation | compartment | EC | gene rule | PMID
Uroporphyrinogen-III carboxy-lyase | 4 H+ + UroporphyrinogenIII → 4 CO2 + CoproporphyrinogenIII | cytosol | 4.1.1.37 | JH815514_1_280 | -
coproporphyrinogen-III:S-adenosyl-L-methionine oxidoreductase(decarboxylating) | 2 S-Adenosyl-L-methionine + CoproporphyrinogenIII → 2 CO2 + 2 L-Methionine + ProtoporphyrinogenIX + 2 5'-Deoxyadenosine | cytosol | 1.3.98.3 | JH815513_1_176 | -
Uroporphyrinogen I carboxy-lyase | 4 H+ + UroporphyrinogenI → 4 CO2 + CoproporphyrinogenI | cytosol | 4.1.1.37 | JH815514_1_280 | -

Genes: JH815514_1_280, JH815513_1_176